heme a biosynthesis in an organism or community that the file does not name
Subsystem of metaCycRxns (SysBioChalmers/RAVEN), a genome-scale metabolic model of an organism or community that the file does not name. It holds 4 reactions.

reaction | equation | compartment | EC | gene rule | PMID
heme o biosynthesis | Farnesyldiphosphate + Heme + H2O => Fe(II)-heme o + PPi | several | 2.5.1.141 | - | -
RXN-18428 | Fe(II)-heme o + A(H2) + O2 => an oxidized electron carrier + Fe(II)-heme i + H2O | several | - | - | -
RXN-18430 | Fe(II)-heme i + A(H2) + O2 => an oxidized electron carrier + Fe(II)-hydroxyheme i + H2O | several | - | - | -
RXN-18431 | Fe(II)-hydroxyheme i => ferroheme a + H2O | several | - | - | -